Path2Models BMID000000142174: Fatty acid degradation
Organism: Lactobacillus amylovorus (strain GRL 1118)
3 reactions and 2 genes.
The model assigns no subsystems; reactions are grouped by the KEGG pathway of their KEGG reaction, so a group may be only a fragment of its pathway. Arrows are two-way because the pipeline did not curate directions.

1. butanoyl-CoA:acetyl-CoA C-butanoyltransferase (MNXR343_i), EC 2.3.1.155, 2.3.1.16, 2.3.1.9
   CoA + 3-oxohexanoyl-CoA <=> acetyl-CoA(4-) + butanoyl-CoA  (intracellular)
   Genes: LAB52_RS03230

2. Acetyl-CoA:acetyl-CoA C-acetyltransferase (MNXR341_i), EC 2.3.1.16, 2.3.1.9
   CoA + acetoacetyl-CoA(4-) <=> 2 acetyl-CoA(4-)  (intracellular)
   Genes: LAB52_RS03230

3. primary_alcohol:NAD+ oxidoreductase (MNXR5765_i), EC 1.1.1.1, 1.1.1.71
   H(+) + NADH(2-) + aldehyde <=> NAD(+) + a primary alcohol  (intracellular)
   Genes: adhE

Genes: LAB52_RS03230, adhE